One subsystem of bin28.mdl (vicru93/Community-scale-metabolic-modelling-in-AD), a genome-scale metabolic model of an organism or community that the file does not name: 12 reactions and 20 genes.
The model file names no subsystems; reactions are grouped by the subsystem or pathway that their identifiers have in BiGG, VMH, KEGG or MetaCyc, so a group may be only a fragment of its pathway.

- H2O + Nicotinamide ribonucleotide ⇌ NH3 + Nicotinate ribonucleotide in the cytosol. Nicotinamide-D-ribonucleotide amidohydrolase (EC 3.5.1.42), encoded by bin28.fa_assembly.RAST.CDS.1596.
- ATP + Nicotinate ribonucleotide ⇌ PPi + Deamido-NAD in the cytosol. ATP:nicotinamide-nucleotide adenylyltransferase (EC 2.7.7.18, 2.7.7.1), encoded by bin28.fa_assembly.RAST.CDS.182 and bin28.fa_assembly.RAST.CDS.182_mRNA.
- H2O + ATP + L-Glutamine + Deamido-NAD → NAD + PPi + AMP + L-Glutamate + 2 H+ in the cytosol. Deamido-NAD+:L-glutamine amido-ligase (AMP-forming) (EC 6.3.5.1), encoded by bin28.fa_assembly.RAST.CDS.1710.
- ATP + NH3 + Deamido-NAD → NAD + PPi + AMP + 2 H+ in the cytosol. deamido-NAD+:ammonia ligase (AMP-forming) (EC 6.3.5.1, 6.3.1.5), encoded by bin28.fa_assembly.RAST.CDS.1710.
- H+ + PRPP + Quinolinate → CO2 + PPi + Nicotinate ribonucleotide in the cytosol. Nicotinate-nucleotide:pyrophosphate phosphoribosyltransferase (carboxylating) (EC 2.4.2.19), encoded by bin28.fa_assembly.RAST.CDS.1245_mRNA and bin28.fa_assembly.RAST.CDS.1245.
- Phosphate + N-Ribosylnicotinamide ⇌ H+ + Nicotinamide + Ribose 1-phosphate in the cytosol. N-Ribosylnicotinamide:orthophosphate ribosyltransferase (EC 2.4.2.1), encoded by bin28.fa_assembly.RAST.CDS.1428_mRNA and bin28.fa_assembly.RAST.CDS.1428 and bin28.fa_assembly.RAST.CDS.2179 and bin28.fa_assembly.RAST.CDS.2179_mRNA.
- Phosphate + Nicotinate D-ribonucleoside ⇌ H+ + Niacin + Ribose 1-phosphate in the cytosol. Nicotinate D-ribonucleoside:orthophosphate ribosyltransferase (EC 2.4.2.1), encoded by bin28.fa_assembly.RAST.CDS.1428_mRNA and bin28.fa_assembly.RAST.CDS.1428 and bin28.fa_assembly.RAST.CDS.2179 and bin28.fa_assembly.RAST.CDS.2179_mRNA.
- PRPP + Niacin → PPi + Nicotinate ribonucleotide in the cytosol. Nicotinate D-ribonucleotide:diphosphate phosphoribosyltransferase (EC 2.4.2.11), no gene assigned.
- ATP + Nicotinamide ribonucleotide → NAD + PPi in the cytosol. ATP:nicotinamide-nucleotide adenylyltransferase (EC 2.7.7.18, 2.7.7.1), encoded by bin28.fa_assembly.RAST.CDS.182 and bin28.fa_assembly.RAST.CDS.182_mRNA.
- NAD + NADPH → NADH + NADP in the cytosol. NADPH:NAD+ oxidoreductase (B-specific) (EC 1.6.1.1, 1.6.1.3, 1.6.1.2), encoded by bin28.fa_assembly.RAST.CDS.995 and bin28.fa_assembly.RAST.CDS.996 and bin28.fa_assembly.RAST.CDS.995_mRNA and bin28.fa_assembly.RAST.CDS.997 and bin28.fa_assembly.RAST.CDS.996_mRNA and bin28.fa_assembly.RAST.CDS.997_mRNA.
- ATP + NAD ⇌ NADP + ADP + H+ in the cytosol. ATP:NAD+ 2'-phosphotransferase (EC 2.7.1.23), encoded by bin28.fa_assembly.RAST.CDS.1495_mRNA and bin28.fa_assembly.RAST.CDS.1495.
- O2 + L-Aspartate → H2O2 + H+ + Iminoaspartate in the cytosol. L-aspartate:oxygen oxidoreductase (EC 1.4.3.16), encoded by bin28.fa_assembly.RAST.CDS.191 and bin28.fa_assembly.RAST.CDS.191_mRNA.

Subsystem: Nicotinate and nicotinamide metabolism